One subsystem of Chang2011_MetabolicNetworkReconstruction_ChlamydomonasReinhardtii (WiFuchs/cvmax), a genome-scale metabolic model of Chlamydomonas reinhardtii: 16 reactions and 13 genes.

1. Folate reductase, EC 1.5.1.3
   Folate + H+ + NADPH -> 7,8-Dihydrofolate + NADP+  (cytosol)
   Genes: CRv4_Au5.s17.g7362.t1

2. Dihydrofolate reductase (NAD+), EC 1.5.1.3
   7,8-Dihydrofolate + H+ + NADH -> NAD+ + 5,6,7,8-Tetrahydrofolate  (cytosol)
   Genes: CRv4_Au5.s17.g7362.t1

3. Dihydrofolate reductase (NADP+)
   7,8-Dihydrofolate + H+ + NADPH -> NADP+ + 5,6,7,8-Tetrahydrofolate  (cytosol)
   Genes: CRv4_Au5.s17.g7362.t1

4. 5,10-Methylenetetrahydrofolate:dUMP C-methyltransferase
   dUMP + 5,10-Methylenetetrahydrofolate <-> 7,8-Dihydrofolate + dTMP  (cytosol)
   Genes: CRv4_Au5.s17.g7362.t1

5. 5-Formiminotetrahydrofolate ammonia-lyase (cyclizing), EC 4.3.1.4
   5,10-Methenyltetrahydrofolate + Ammonium -> 5-Formiminotetrahydrofolate + 3 H+  (cytosol)
   Genes: CRv4_Au5.s6.g12736.t1

6. 5-Formyltetrahydrofolate cyclo-ligase (ADP-forming), EC 6.3.3.2
   5-Formyltetrahydrofolate + ATP + H+ -> ADP + 5,10-Methenyltetrahydrofolate + Phosphate  (mitochondria)
   Genes: CRv4_Au5.s2.g9220.t1

7. 10-formyltetrahydrofolate:NADP+ oxidoreductase
   10-Formyltetrahydrofolate + H2O + NADP+ -> CO2 + H+ + NADPH + 5,6,7,8-Tetrahydrofolate  (cytosol)
   Genes: CRv4_Au5.s12.g3076.t1

8. 5,10-Methenyltetrahydrofolate aminomethyltransferase, EC 2.1.2.10
   5-Formyltetrahydrofolate + 2 H+ -> H2O + 5,10-Methenyltetrahydrofolate  (mitochondria)
   Genes: (CRv4_Au5.s10.g816.t1 and CRv4_Au5.s12.g4121.t1) or (CRv4_Au5.s10.g816.t1 and CRv4_Au5.s3.g11019.t1)

9. N2-Formyl-N1-(5-phospho-D-ribosyl)glycinamide formyltransferase, chloroplast, EC 2.1.2.2
   N2-Formyl-N1-(5-phospho-D-ribosyl)glycinamide + 3 H+ + 5,6,7,8-Tetrahydrofolate -> N1-(5-Phospho-D-ribosyl)glycinamide + H2O + 5,10-Methenyltetrahydrofolate  (chloroplast)
   Genes: CRv4_Au5.s12.g4077.t1 or CRv4_Au5.s31.g11379.t1

10. 10-Formyltetrahydrofolate:5'-phosphoribosylglycinamide formyltransferase, chloroplast, EC 2.1.2.2
   10-Formyltetrahydrofolate + N1-(5-Phospho-D-ribosyl)glycinamide <-> N2-Formyl-N1-(5-phospho-D-ribosyl)glycinamide + H+ + 5,6,7,8-Tetrahydrofolate  (chloroplast)
   Genes: CRv4_Au5.s12.g4077.t1 or CRv4_Au5.s31.g11379.t1

11. N2-Formyl-N1-(5-phospho-D-ribosyl)glycinamide formyltransferase, mitochondria, EC 2.1.2.2
   N2-Formyl-N1-(5-phospho-D-ribosyl)glycinamide + 3 H+ + 5,6,7,8-Tetrahydrofolate -> N1-(5-Phospho-D-ribosyl)glycinamide + H2O + 5,10-Methenyltetrahydrofolate  (mitochondria)
   Genes: CRv4_Au5.s12.g4077.t1 or CRv4_Au5.s7.g13810.t1

12. 10-Formyltetrahydrofolate:5'-phosphoribosylglycinamide formyltransferase, mitochondria, EC 2.1.2.2
   10-Formyltetrahydrofolate + N1-(5-Phospho-D-ribosyl)glycinamide <-> N2-Formyl-N1-(5-phospho-D-ribosyl)glycinamide + H+ + 5,6,7,8-Tetrahydrofolate  (mitochondria)
   Genes: CRv4_Au5.s12.g4077.t1 or CRv4_Au5.s7.g13810.t1

13. 5-Methyltetrahydrofolate:L-homocysteine S-methyltransferase, EC 2.1.1.13
   5-Methyltetrahydrofolate + L-Homocysteine <-> L-Methionine + 5,6,7,8-Tetrahydrofolate  (mitochondria)
   Genes: CRv4_Au5.s6.g12413.t1 or CRv4_Au5.s6.g12413.t2

14. 5,10-Methenyltetrahydrofolate aminomethyltransferase (ammonia-forming)
   S-Aminomethyldihydrolipoylprotein + H+ + 5,6,7,8-Tetrahydrofolate <-> Dihydrolipolprotein + 5,10-Methylenetetrahydrofolate + Ammonium  (mitochondria)
   Genes: (CRv4_Au5.s10.g816.t1 and CRv4_Au5.s12.g4121.t1) or (CRv4_Au5.s10.g816.t1 and CRv4_Au5.s3.g11019.t1)

15. 5-methyltetrahydrofolate:NAD+ oxidoreductase, EC 1.5.1.20
   H+ + 5,10-Methylenetetrahydrofolate + NADH -> 5-Methyltetrahydrofolate + NAD+  (mitochondria)
   Genes: CRv4_Au5.s10.g320.t1

16. 5-methyltetrahydrofolate:NADP+ oxidoreductase
   H+ + 5,10-Methylenetetrahydrofolate + NADPH -> 5-Methyltetrahydrofolate + NADP+  (mitochondria)
   Genes: CRv4_Au5.s10.g320.t1

Genes: CRv4_Au5.s17.g7362.t1, CRv4_Au5.s12.g4077.t1, CRv4_Au5.s31.g11379.t1, CRv4_Au5.s7.g13810.t1, CRv4_Au5.s6.g12736.t1, CRv4_Au5.s2.g9220.t1, CRv4_Au5.s12.g3076.t1, CRv4_Au5.s6.g12413.t1, CRv4_Au5.s6.g12413.t2, CRv4_Au5.s10.g816.t1, CRv4_Au5.s12.g4121.t1, CRv4_Au5.s3.g11019.t1, CRv4_Au5.s10.g320.t1

Subsystem: One carbon pool by folate